N-glycan degradation in Escherichia coli 96 0939
Subsystem of AGORA2 Escherichia coli 96 0939, a genome-scale metabolic model of Escherichia coli 96 0939, version 2.01. It holds 8 reactions and 9 genes.

reaction | equation | compartment | EC | gene rule | PMID
CMP-N-acetylneuraminate:alpha-N-acetylneuraminyl-2,3-beta-D-galactoside alpha-2,8-N-acetylneuraminyltransferase | CMP-N-acetyl-beta-neuraminate(2-) + alpha-N-acetylneuraminosyl-(2->3)-beta-D-galactosyl-(1->4)-beta-D-glucosylceramide(1-) <-> CMP + GD3 + H+ | cytosol | - | BE40_RS21995 or WP_000347215.1 | -
CMP-N-acetylneuraminate:alpha-N-acetylneuraminyl-2,3-beta-D-galactoside alpha-2,8-N-acetylneuraminyltransferase | alpha-N-Acetylneuraminyl-2,3-beta-D-galactosyl-R + CMP-N-acetyl-beta-neuraminate(2-) <-> alpha-N-Acetylneuraminyl-2,8-alpha-N-acetylneuraminyl-2,3-beta-D- galactosyl-R + CMP + H+ | cytosol | - | WP_000347215.1 or BE40_RS21995 | -
Acylneuraminyl hydrolase | N-acetylneuraminate + GT1b <-> GQ1 + H2O | cytosol | - | WP_000871478.1 | -
Acylneuraminyl hydrolase | N-acetylneuraminate + D-galactosyl-N-acylsphingosine + H+ <-> N-Acetylneuraminyl-Galactosylceramide + H2O | cytosol | - | WP_000871478.1 | -
beta-L-galactose-1-phosphate phosphohydrolase | D-galactopyranose 1-phosphate + H2O <-> L-Galactose + phosphate | cytosol | - | WP_001302045.1 | -
Dolichyl-beta-D-mannosyl-phosphate dolichylphosphohydrolase | Dolichyl phosphate D-mannose, human liver homolog + 10 H2O <-> dolichyl phosphate(2-) + 10 H+ + 10 D-Mannose | cytosol | - | WP_001302384.1 | -
D-Galactosyl-N-acetyl-D-galactosaminyl-(N-acetylneuraminyl)-D- galactosyl-D-glucosylceramide galactohydrolase | ganglioside GM1 + H2O <-> N-Acetyl-D-galactosaminyl-1,4-beta-N-acetylneuraminyl-2,3-alpha-D- galactosyl-1,4-beta-D-glucosylceramide + D-Galactose | cytosol | - | WP_000177948.1 or BE40_RS22375 | -
UDP-alpha-D-galactose:D-galactosyl-(1->4)-beta-D-glucosyl-R 3-beta-galactosyltransferase | D-Galactosyl-1,4-beta-D-glucosyl-R + UDP-D-galactose(2-) <-> D-Galactosyl-1,3-beta-D-galactosyl-1,4-beta-D-glucosyl-R + H+ + UDP | cytosol | - | BE40_RS23465 or WP_000139661.1 | -

Genes: BE40_RS21995, WP_000347215.1, WP_000871478.1, WP_001302045.1, WP_001302384.1, WP_000177948.1, BE40_RS22375, BE40_RS23465, WP_000139661.1